AAA027J17Balanced (celawson87/reverseEcology): Peptidoglycan Biosynthesis|Peptidoglycan Biosynthesis 2
Organism: an organism or community that the file does not name
6 reactions and 4 genes.

1. UDP-N-acetylmuramate:L-alanine ligase (ADP-forming) (rxn02286), EC 6.3.2.8
   L-Alanine + ATP + UDP-MurNAc → H+ + Phosphate + ADP + UDP-N-acetylmuramoyl-L-alanine  (cytoplasm)
   Genes: kb|g.236159.CDS.317

2. UDP-N-acetylmuramoyl-L-alanine:D-glutamate ligase(ADP-forming) (rxn02008), EC 6.3.2.9
   ATP + D-Glutamate + UDP-N-acetylmuramoyl-L-alanine → H+ + Phosphate + ADP + UDP-N-acetylmuramoyl-L-alanyl-D-glutamate  (cytoplasm)
   Genes: kb|g.236159.CDS.320

3. UDPMurAc(oyl-L-Ala-D-gamma-Glu-L-Lys-D-Ala-D-Ala):undecaprenyl- (rxn03904), EC 2.7.8.13
   UDP-N-acetylmuramoyl-L-alanyl-D-glutamyl-6-carboxy-L-lysyl-D-alanyl- D-alanine + Undecaprenylphosphate ⇌ UMP + Undecaprenyl-diphospho-N-acetylmuramoyl-L-alanyl-D-glutamyl-meso-2-6-diaminopimeloyl-D-alanyl-D-alanine  (cytoplasm)
   Genes: kb|g.236159.CDS.321

4. UDPMurAc(oyl-L-Ala-D-gamma-Glu-L-Lys-D-Ala-D-Ala):undecaprenyl- (rxn03903), EC 2.7.8.13
   Undecaprenylphosphate + UDPMurAc(oyl-L-Ala-D-gamma-Glu-L-Lys-D-Ala-D-Ala) ⇌ MurAc(oyl-L-Ala-D-gamma-Glu-L-Lys-D-Ala-D-Ala)-diphospho- undecaprenol + UMP  (cytoplasm)
   Genes: kb|g.236159.CDS.321

5. UDP-N-acetylglucosamine-N-acetylmuramyl-(pentapeptide)pyrophosphoryl-undecaprenol N-acetylglucosamine transferase (rxn03933), EC 2.4.1.227
   UDP-N-acetylglucosamine + MurAc(oyl-L-Ala-D-gamma-Glu-L-Lys-D-Ala-D-Ala)-diphospho- undecaprenol ⇌ UDP + Undecaprenyl-diphospho-N-acetylmuramoyl-(N-acetylglucosamine)-L-alanyl-gamma-D-glutamyl-L-lysyl-D-alanyl-D-alanine  (cytoplasm)
   Genes: kb|g.236159.CDS.318

6. UDP-N-acetylglucosamine-N-acetylmuramyl-(pentapeptide)pyrophosphoryl-undecaprenol N-acetylglucosamine transferase (rxn03408), EC 2.4.1.227
   UDP-N-acetylglucosamine + Undecaprenyl-diphospho-N-acetylmuramoyl-L-alanyl-D-glutamyl-meso-2-6-diaminopimeloyl-D-alanyl-D-alanine ⇌ Undecaprenyl-diphospho-N-acetylmuramoyl--N-acetylglucosamine-L-ala-D-glu-meso-2-6-diaminopimeloyl-D-ala-D-ala + UDP  (cytoplasm)
   Genes: kb|g.236159.CDS.318